# Metabolic pathways - Streptomonospora nanhaiensis (part 1 of 9)
KEGG pathway snah01100
Organism: Streptomonospora nanhaiensis (Prokaryotes > Bacteria > Actinomycetota > Streptomonospora)
The steps and any description are KEGG's general ones. This genome's genes are matched to them by orthology.
Class: Pathway map

Citrate cycle (TCA cycle, Krebs cycle) (module M00009, complete in this genome)
1. Acetyl-CoA + Oxaloacetate <=> Citrate. Citrate + CoA <=> Acetyl-CoA + H2O + Oxaloacetate (R00351, EC 2.3.3.1). Catalysed by citrate synthase: OUQ99_29210.
2. Citrate <=> Isocitrate. Citrate <=> cis-Aconitate + H2O (R01325, EC 4.2.1.3). Catalysed by aconitate hydratase A / 2-methylisocitrate dehydratase: acnA (OUQ99_10015), acnA (OUQ99_12740). Then: Isocitrate <=> cis-Aconitate + H2O (R01900, EC 4.2.1.3). Catalysed by aconitate hydratase A / 2-methylisocitrate dehydratase: acnA. Alternatively: Citrate <=> Isocitrate (R01324, EC 4.2.1.3). Catalysed by aconitate hydratase A / 2-methylisocitrate dehydratase: acnA.
3. Isocitrate <=> 2-Oxoglutarate. Isocitrate + NADP+ <=> Oxalosuccinate + NADPH + H+ (R01899, EC 1.1.1.42). Catalysed by isocitrate dehydrogenase: OUQ99_04380. Then: Oxalosuccinate <=> 2-Oxoglutarate + CO2 (R00268, EC 1.1.1.42). Catalysed by isocitrate dehydrogenase: OUQ99_04380. Alternatively: Isocitrate + NADP+ <=> 2-Oxoglutarate + CO2 + NADPH + H+ (R00267, EC 1.1.1.42). Catalysed by isocitrate dehydrogenase: OUQ99_04380.
4. 2-Oxoglutarate + Enzyme N6-(lipoyl)lysine => [Dihydrolipoyllysine-residue succinyltransferase] S-succinyldihydrolipoyllysine. 2-Oxoglutarate + Thiamin diphosphate <=> 3-Carboxy-1-hydroxypropyl-ThPP + CO2 (R00621, EC 1.2.4.2). Catalysed by multifunctional 2-oxoglutarate metabolism enzyme: OUQ99_05660. Then: 3-Carboxy-1-hydroxypropyl-ThPP + Enzyme N6-(lipoyl)lysine <=> [Dihydrolipoyllysine-residue succinyltransferase] S-succinyldihydrolipoyllysine + Thiamin diphosphate (R03316, EC 1.2.4.2). Catalysed by multifunctional 2-oxoglutarate metabolism enzyme: OUQ99_05660. Alternatively: 2-Oxoglutarate + Enzyme N6-(lipoyl)lysine <=> [Dihydrolipoyllysine-residue succinyltransferase] S-succinyldihydrolipoyllysine + CO2 (R01700, EC 1.2.4.2). Catalysed by multifunctional 2-oxoglutarate metabolism enzyme: OUQ99_05660.
5. [Dihydrolipoyllysine-residue succinyltransferase] S-succinyldihydrolipoyllysine => Succinyl-CoA + Enzyme N6-(dihydrolipoyl)lysine. Succinyl-CoA + Enzyme N6-(dihydrolipoyl)lysine <=> CoA + [Dihydrolipoyllysine-residue succinyltransferase] S-succinyldihydrolipoyllysine (R02570, EC 2.3.1.61). Catalysed by multifunctional 2-oxoglutarate metabolism enzyme: OUQ99_05660.
6. Enzyme N6-(dihydrolipoyl)lysine <=> Enzyme N6-(lipoyl)lysine. Enzyme N6-(dihydrolipoyl)lysine + NAD+ <=> Enzyme N6-(lipoyl)lysine + NADH + H+ (R07618, EC 1.8.1.4). Catalysed by dihydrolipoyl dehydrogenase: lpdA (OUQ99_01080), lpdA (OUQ99_08370).
Alternative to steps 4-5: 2-Oxoglutarate <=> Succinyl-CoA. 2 Reduced ferredoxin + Succinyl-CoA + CO2 + 2 H+ <=> 2 Oxidized ferredoxin + 2-Oxoglutarate + CoA (R01197, EC 1.2.7.11, 1.2.7.3). Catalysed by 2-oxoglutarate/2-oxoacid ferredoxin oxidoreductase subunit alpha: OUQ99_27910; 2-oxoglutarate/2-oxoacid ferredoxin oxidoreductase subunit beta: OUQ99_27915.
7. Succinyl-CoA <=> Succinate. ATP + Succinate + CoA <=> ADP + Orthophosphate + Succinyl-CoA (R00405, EC 6.2.1.5). Catalysed by succinyl-CoA synthetase alpha subunit: sucD (OUQ99_03605), sucD (OUQ99_27010); succinyl-CoA synthetase beta subunit: sucC (OUQ99_03600), sucC (OUQ99_27015).
8. Succinate <=> Fumarate. Quinone + Succinate <=> Hydroquinone + Fumarate (R02164, EC 1.3.5.1). Catalysed by succinate dehydrogenase flavoprotein subunit: OUQ99_04505, OUQ99_04525; succinate dehydrogenase iron-sulfur subunit: OUQ99_04500, OUQ99_04530; succinate dehydrogenase cytochrome b subunit: OUQ99_04520.
9. Fumarate <=> (S)-Malate. (S)-Malate <=> Fumarate + H2O (R01082, EC 4.2.1.2). Catalysed by fumarate hydratase, class II: OUQ99_26780.
10. (S)-Malate <=> Oxaloacetate. (S)-Malate + NAD+ <=> Oxaloacetate + NADH + H+ (R00342, EC 1.1.1.37). Catalysed by malate dehydrogenase: OUQ99_23325.

Pentose phosphate pathway (Pentose phosphate cycle) (module M00004, complete in this genome)
1. beta-D-Glucose 6-phosphate <=> D-Glucono-1,5-lactone 6-phosphate. beta-D-Glucose 6-phosphate + NADP+ <=> D-Glucono-1,5-lactone 6-phosphate + NADPH + H+ (R02736, EC 1.1.1.363, 1.1.1.49). Catalysed by glucose-6-phosphate 1-dehydrogenase: zwf (OUQ99_09315), zwf (OUQ99_30690). Alternatively: beta-D-Glucose 6-phosphate + NAD+ <=> D-Glucono-1,5-lactone 6-phosphate + NADH + H+ (R10907, EC 1.1.1.363). Catalysed by glucose-6-phosphate 1-dehydrogenase: zwf.
2. D-Glucono-1,5-lactone 6-phosphate <=> 6-Phospho-D-gluconate. D-Glucono-1,5-lactone 6-phosphate + H2O <=> 6-Phospho-D-gluconate (R02035, EC 3.1.1.31). Catalysed by 6-phosphogluconolactonase: pgl (OUQ99_09305).
3. 6-Phospho-D-gluconate <=> D-Ribulose 5-phosphate. 6-Phospho-D-gluconate + NADP+ <=> D-Ribulose 5-phosphate + CO2 + NADPH + H+ (R01528, EC 1.1.1.44). Catalysed by 6-phosphogluconate dehydrogenase: gnd (OUQ99_00015), gndA (OUQ99_12300). Alternatively: 6-Phospho-D-gluconate + NAD+ <=> D-Ribulose 5-phosphate + CO2 + NADH + H+ (R10221, EC 1.1.1.343). Catalysed by 6-phosphogluconate dehydrogenase: gnd, gndA.
4. D-Ribulose 5-phosphate <=> D-Xylulose 5-phosphate (R01529, EC 5.1.3.1). Catalysed by ribulose-phosphate 3-epimerase: rpe (OUQ99_22905).
5. From the product of step 3: D-Ribulose 5-phosphate <=> D-Ribose 5-phosphate. D-Ribose 5-phosphate <=> D-Ribulose 5-phosphate (R01056, EC 5.3.1.6). Catalysed by ribose 5-phosphate isomerase B: OUQ99_06795, OUQ99_21635.
6. D-Ribose 5-phosphate + D-Xylulose 5-phosphate <=> Sedoheptulose 7-phosphate + D-Glyceraldehyde 3-phosphate. Sedoheptulose 7-phosphate + D-Glyceraldehyde 3-phosphate <=> D-Ribose 5-phosphate + D-Xylulose 5-phosphate (R01641, EC 2.2.1.1). Catalysed by transketolase: OUQ99_04205, OUQ99_04210, tkt (OUQ99_09325), OUQ99_17970, OUQ99_17975.
7. Sedoheptulose 7-phosphate + D-Glyceraldehyde 3-phosphate <=> D-Erythrose 4-phosphate + D-Fructose 6-phosphate (R08575, EC 2.2.1.2). Catalysed by transaldolase: tal (OUQ99_09320).
8. D-Erythrose 4-phosphate + D-Xylulose 5-phosphate <=> D-Fructose 6-phosphate + D-Glyceraldehyde 3-phosphate. D-Fructose 6-phosphate + D-Glyceraldehyde 3-phosphate <=> D-Erythrose 4-phosphate + D-Xylulose 5-phosphate (R01067, EC 2.2.1.1). Catalysed by transketolase: OUQ99_04205, OUQ99_04210, tkt, OUQ99_17970, OUQ99_17975.
9. D-Fructose 6-phosphate <=> alpha-D-Glucose 6-phosphate. alpha-D-Glucose 6-phosphate <=> D-Fructose 6-phosphate (R13199, EC 5.3.1.9). Catalysed by glucose-6-phosphate isomerase: pgi (OUQ99_11440).
10. alpha-D-Glucose 6-phosphate <=> beta-D-Glucose 6-phosphate (R02739, EC 5.3.1.9). Catalysed by glucose-6-phosphate isomerase: pgi.

Valine/isoleucine biosynthesis, pyruvate => valine / 2-oxobutanoate => isoleucine (module M00019, complete in this genome)
1. Pyruvate <=> (S)-2-Acetolactate. (S)-2-Acetolactate + CO2 <=> 2 Pyruvate (R00226, EC 2.2.1.6). Catalysed by acetolactate synthase I/II/III large subunit: OUQ99_15975, OUQ99_21505, OUQ99_22615; acetolactate synthase I/III small subunit: ilvN (OUQ99_26510).
2. (S)-2-Acetolactate <=> 3-Hydroxy-3-methyl-2-oxobutanoic acid (R05071, EC 1.1.1.86). Catalysed by ketol-acid reductoisomerase: ilvC (OUQ99_26505).
3. 3-Hydroxy-3-methyl-2-oxobutanoic acid => (R)-2,3-Dihydroxy-3-methylbutanoate. (R)-2,3-Dihydroxy-3-methylbutanoate + NADP+ <=> 3-Hydroxy-3-methyl-2-oxobutanoic acid + NADPH + H+ (R04440, EC 1.1.1.86). Catalysed by ketol-acid reductoisomerase: ilvC.
Alternative to steps 2-3: (S)-2-Acetolactate => (R)-2,3-Dihydroxy-3-methylbutanoate. (R)-2,3-Dihydroxy-3-methylbutanoate + NADP+ <=> (S)-2-Acetolactate + NADPH + H+ (R04439, EC 1.1.1.86). Catalysed by ketol-acid reductoisomerase: ilvC.
4. (R)-2,3-Dihydroxy-3-methylbutanoate <=> 3-Methyl-2-oxobutanoic acid. (R)-2,3-Dihydroxy-3-methylbutanoate <=> 3-Methyl-2-oxobutanoic acid + H2O (R04441, EC 4.2.1.9). Catalysed by dihydroxy-acid dehydratase: ilvD (OUQ99_06745).
5. 3-Methyl-2-oxobutanoic acid <=> L-Valine. L-Valine + 2-Oxoglutarate <=> 3-Methyl-2-oxobutanoic acid + L-Glutamate (R01214, EC 2.6.1.42). Catalysed by branched-chain amino acid aminotransferase: OUQ99_07850, OUQ99_26470.
6. New starting compound: 2-Oxobutanoate <=> (S)-2-Aceto-2-hydroxybutanoate. Pyruvate + 2-Oxobutanoate <=> (S)-2-Aceto-2-hydroxybutanoate + CO2 (R08648, EC 2.2.1.6). Catalysed by acetolactate synthase I/II/III large subunit: OUQ99_15975, OUQ99_21505, OUQ99_22615; acetolactate synthase I/III small subunit: ilvN.
7. (S)-2-Aceto-2-hydroxybutanoate <=> (R)-3-Hydroxy-3-methyl-2-oxopentanoate (R05069, EC 1.1.1.86). Catalysed by ketol-acid reductoisomerase: ilvC.
8. (R)-3-Hydroxy-3-methyl-2-oxopentanoate => (R)-2,3-Dihydroxy-3-methylpentanoate. (R)-2,3-Dihydroxy-3-methylpentanoate + NADP+ <=> (R)-3-Hydroxy-3-methyl-2-oxopentanoate + NADPH + H+ (R05068, EC 1.1.1.86). Catalysed by ketol-acid reductoisomerase: ilvC.
9. (R)-2,3-Dihydroxy-3-methylpentanoate <=> (S)-3-Methyl-2-oxopentanoic acid. (R)-2,3-Dihydroxy-3-methylpentanoate <=> (S)-3-Methyl-2-oxopentanoic acid + H2O (R05070, EC 4.2.1.9). Catalysed by dihydroxy-acid dehydratase: ilvD.
10. (S)-3-Methyl-2-oxopentanoic acid <=> L-Isoleucine. L-Isoleucine + 2-Oxoglutarate <=> (S)-3-Methyl-2-oxopentanoic acid + L-Glutamate (R02199, EC 2.6.1.42). Catalysed by branched-chain amino acid aminotransferase: OUQ99_07850, OUQ99_26470.

De novo purine biosynthesis, PRPP + glutamine => IMP (module M00048, complete in this genome)
1. 5-Phospho-alpha-D-ribose 1-diphosphate + L-Glutamine <=> 5-Phosphoribosylamine. 5-Phosphoribosylamine + Diphosphate + L-Glutamate <=> L-Glutamine + 5-Phospho-alpha-D-ribose 1-diphosphate + H2O (R01072, EC 2.4.2.14). Catalysed by amidophosphoribosyltransferase: purF (OUQ99_02245).
2. 5-Phosphoribosylamine <=> 5'-Phosphoribosylglycinamide. ATP + 5-Phosphoribosylamine + Glycine <=> ADP + Orthophosphate + 5'-Phosphoribosylglycinamide (R04144, EC 6.3.4.13). Catalysed by phosphoribosylamine---glycine ligase: purD (OUQ99_30310).
3. 5'-Phosphoribosylglycinamide <=> 5'-Phosphoribosyl-N-formylglycinamide. 10-Formyltetrahydrofolate + 5'-Phosphoribosylglycinamide <=> Tetrahydrofolate + 5'-Phosphoribosyl-N-formylglycinamide (R04325, EC 2.1.2.2). Catalysed by phosphoribosylglycinamide formyltransferase 1: purN (OUQ99_04355).
4. 5'-Phosphoribosyl-N-formylglycinamide <=> 2-(Formamido)-N1-(5'-phosphoribosyl)acetamidine. ATP + 5'-Phosphoribosyl-N-formylglycinamide + L-Glutamine + H2O <=> ADP + Orthophosphate + 2-(Formamido)-N1-(5'-phosphoribosyl)acetamidine + L-Glutamate (R04463, EC 6.3.5.3). Catalysed by phosphoribosylformylglycinamidine synthase subunit PurS: purS (OUQ99_01450); phosphoribosylformylglycinamidine synthase subunit PurQ / glutaminase: purQ (OUQ99_01440); phosphoribosylformylglycinamidine synthase subunit PurL: purL (OUQ99_01430).
5. 2-(Formamido)-N1-(5'-phosphoribosyl)acetamidine <=> Aminoimidazole ribotide. ATP + 2-(Formamido)-N1-(5'-phosphoribosyl)acetamidine <=> ADP + Orthophosphate + Aminoimidazole ribotide (R04208, EC 6.3.3.1). Catalysed by phosphoribosylformylglycinamidine cyclo-ligase: purM (OUQ99_02240).
6. Aminoimidazole ribotide <=> 5-Carboxyamino-1-(5-phospho-D-ribosyl)imidazole. ATP + Aminoimidazole ribotide + HCO3- <=> ADP + Orthophosphate + 5-Carboxyamino-1-(5-phospho-D-ribosyl)imidazole (R07404, EC 6.3.4.18). Catalysed by 5-(carboxyamino)imidazole ribonucleotide synthase: OUQ99_04700.
7. 5-Carboxyamino-1-(5-phospho-D-ribosyl)imidazole <=> 1-(5-Phospho-D-ribosyl)-5-amino-4-imidazolecarboxylate (R07405, EC 5.4.99.18). Catalysed by 5-(carboxyamino)imidazole ribonucleotide mutase: purE (OUQ99_04705).
8. 1-(5-Phospho-D-ribosyl)-5-amino-4-imidazolecarboxylate <=> 1-(5'-Phosphoribosyl)-5-amino-4-(N-succinocarboxamide)-imidazole. ATP + 1-(5-Phospho-D-ribosyl)-5-amino-4-imidazolecarboxylate + L-Aspartate <=> ADP + Orthophosphate + 1-(5'-Phosphoribosyl)-5-amino-4-(N-succinocarboxamide)-imidazole (R04591, EC 6.3.2.6). Catalysed by phosphoribosylaminoimidazole-succinocarboxamide synthase: OUQ99_30315.
9. 1-(5'-Phosphoribosyl)-5-amino-4-(N-succinocarboxamide)-imidazole <=> 1-(5'-Phosphoribosyl)-5-amino-4-imidazolecarboxamide. 1-(5'-Phosphoribosyl)-5-amino-4-(N-succinocarboxamide)-imidazole <=> Fumarate + 1-(5'-Phosphoribosyl)-5-amino-4-imidazolecarboxamide (R04559, EC 4.3.2.2). Catalysed by adenylosuccinate lyase: purB (OUQ99_16285).
10. 1-(5'-Phosphoribosyl)-5-amino-4-imidazolecarboxamide <=> 1-(5'-Phosphoribosyl)-5-formamido-4-imidazolecarboxamide. 10-Formyltetrahydrofolate + 1-(5'-Phosphoribosyl)-5-amino-4-imidazolecarboxamide <=> Tetrahydrofolate + 1-(5'-Phosphoribosyl)-5-formamido-4-imidazolecarboxamide (R04560, EC 2.1.2.3). Catalysed by phosphoribosylaminoimidazolecarboxamide formyltransferase / IMP cyclohydrolase: purH (OUQ99_04360).
11. 1-(5'-Phosphoribosyl)-5-formamido-4-imidazolecarboxamide <=> IMP. IMP + H2O <=> 1-(5'-Phosphoribosyl)-5-formamido-4-imidazolecarboxamide (R01127, EC 3.5.4.10). Catalysed by phosphoribosylaminoimidazolecarboxamide formyltransferase / IMP cyclohydrolase: purH.

Glycolysis (Embden-Meyerhof pathway), glucose => pyruvate (module M00001, complete in this genome)
1. alpha-D-Glucose <=> alpha-D-Glucose 6-phosphate. ATP + alpha-D-Glucose <=> ADP + alpha-D-Glucose 6-phosphate (R01786, EC 2.7.1.2). Catalysed by glucokinase: OUQ99_08555, OUQ99_27440. Alternatively: Polyphosphate + alpha-D-Glucose <=> Polyphosphate + alpha-D-Glucose 6-phosphate (R02189, EC 2.7.1.63). Catalysed by polyphosphate glucokinase: OUQ99_20140.
2. alpha-D-Glucose 6-phosphate <=> D-Fructose 6-phosphate. Reaction R13199 (pgi), as in step 9 of module M00004.
3. D-Fructose 6-phosphate <=> D-Fructose 1,6-bisphosphate. ATP + D-Fructose 6-phosphate <=> ADP + D-Fructose 1,6-bisphosphate (R00756, EC 2.7.1.11). Catalysed by ATP-dependent phosphofructokinase / diphosphate-dependent phosphofructokinase: OUQ99_08595.
4. D-Fructose 1,6-bisphosphate <=> Glycerone phosphate + D-Glyceraldehyde 3-phosphate (R01068, EC 4.1.2.13). Catalysed by fructose-bisphosphate aldolase, class II: fbaA (OUQ99_30285).
5. Glycerone phosphate <=> D-Glyceraldehyde 3-phosphate. D-Glyceraldehyde 3-phosphate <=> Glycerone phosphate (R01015, EC 5.3.1.1). Catalysed by triosephosphate isomerase (TIM): tpiA (OUQ99_09130).
6. D-Glyceraldehyde 3-phosphate <=> 3-Phospho-D-glyceroyl phosphate. D-Glyceraldehyde 3-phosphate + Orthophosphate + NAD+ <=> 3-Phospho-D-glyceroyl phosphate + NADH + H+ (R01061, EC 1.2.1.12). Catalysed by glyceraldehyde 3-phosphate dehydrogenase (phosphorylating): gap (OUQ99_09120).
7. 3-Phospho-D-glyceroyl phosphate <=> 3-Phospho-D-glycerate. ATP + 3-Phospho-D-glycerate <=> ADP + 3-Phospho-D-glyceroyl phosphate (R01512, EC 2.7.2.3). Catalysed by phosphoglycerate kinase: OUQ99_09125.
8. 3-Phospho-D-glycerate <=> 2-Phospho-D-glycerate. 2-Phospho-D-glycerate <=> 3-Phospho-D-glycerate (R01518, EC 5.4.2.11). Catalysed by 2,3-bisphosphoglycerate-dependent phosphoglycerate mutase: OUQ99_02485.
9. 2-Phospho-D-glycerate <=> Phosphoenolpyruvate. 2-Phospho-D-glycerate <=> Phosphoenolpyruvate + H2O (R00658, EC 4.2.1.11). Catalysed by enolase 1/2/3: eno (OUQ99_26965).
10. Phosphoenolpyruvate <=> Pyruvate. ATP + Pyruvate <=> ADP + Phosphoenolpyruvate (R00200, EC 2.7.1.40). Catalysed by pyruvate kinase: pyk (OUQ99_22340).

Histidine biosynthesis, PRPP => histidine (module M00026, complete in this genome)
1. 5-Phospho-alpha-D-ribose 1-diphosphate <=> 1-(5-Phospho-D-ribosyl)-ATP. 1-(5-Phospho-D-ribosyl)-ATP + Diphosphate <=> ATP + 5-Phospho-alpha-D-ribose 1-diphosphate (R01071, EC 2.4.2.17). Catalysed by ATP phosphoribosyltransferase: hisG (OUQ99_01250).
2. 1-(5-Phospho-D-ribosyl)-ATP <=> Phosphoribosyl-AMP. 1-(5-Phospho-D-ribosyl)-ATP + H2O <=> Phosphoribosyl-AMP + Diphosphate (R04035, EC 3.6.1.31). Catalysed by phosphoribosyl-ATP pyrophosphohydrolase: OUQ99_01245.
3. Phosphoribosyl-AMP <=> 5-(5-Phospho-D-ribosylaminoformimino)-1-(5-phosphoribosyl)-imidazole-4-carboxamide. Phosphoribosyl-AMP + H2O <=> 5-(5-Phospho-D-ribosylaminoformimino)-1-(5-phosphoribosyl)-imidazole-4-carboxamide (R04037, EC 3.5.4.19). Catalysed by phosphoribosyl-AMP cyclohydrolase: hisI (OUQ99_22450).
4. 5-(5-Phospho-D-ribosylaminoformimino)-1-(5-phosphoribosyl)-imidazole-4-carboxamide <=> N-(5'-Phospho-D-1'-ribulosylformimino)-5-amino-1-(5''-phospho-D-ribosyl)-4-imidazolecarboxamide (R04640, EC 5.3.1.16). Catalysed by phosphoribosyl isomerase A: priA (OUQ99_22480).
5. N-(5'-Phospho-D-1'-ribulosylformimino)-5-amino-1-(5''-phospho-D-ribosyl)-4-imidazolecarboxamide <=> D-erythro-1-(Imidazol-4-yl)glycerol 3-phosphate. N-(5'-Phospho-D-1'-ribulosylformimino)-5-amino-1-(5''-phospho-D-ribosyl)-4-imidazolecarboxamide + L-Glutamine <=> D-erythro-1-(Imidazol-4-yl)glycerol 3-phosphate + 1-(5'-Phosphoribosyl)-5-amino-4-imidazolecarboxamide + L-Glutamate (R04558, EC 4.3.2.10). Catalysed by imidazole glycerol-phosphate synthase subunit HisF: hisF (OUQ99_22475); imidazole glycerol-phosphate synthase subunit HisH: hisH (OUQ99_22485).
6. D-erythro-1-(Imidazol-4-yl)glycerol 3-phosphate <=> 3-(Imidazol-4-yl)-2-oxopropyl phosphate. D-erythro-1-(Imidazol-4-yl)glycerol 3-phosphate <=> 3-(Imidazol-4-yl)-2-oxopropyl phosphate + H2O (R03457, EC 4.2.1.19). Catalysed by imidazoleglycerol-phosphate dehydratase: hisB (OUQ99_22495).
7. 3-(Imidazol-4-yl)-2-oxopropyl phosphate <=> L-Histidinol phosphate. L-Histidinol phosphate + 2-Oxoglutarate <=> 3-(Imidazol-4-yl)-2-oxopropyl phosphate + L-Glutamate (R03243, EC 2.6.1.9). Catalysed by histidinol-phosphate aminotransferase: OUQ99_22500, hisC (OUQ99_30330).
8. L-Histidinol phosphate <=> L-Histidinol. L-Histidinol phosphate + H2O <=> L-Histidinol + Orthophosphate (R03013, EC 3.1.3.15). Catalysed by histidinol-phosphatase: hisN (OUQ99_05130).
9. L-Histidinol <=> L-Histidinal. L-Histidinol + NAD+ <=> L-Histidinal + NADH + H+ (R03012, EC 1.1.1.23). Catalysed by histidinol dehydrogenase: hisD (OUQ99_22505).
10. L-Histidinal <=> L-Histidine. L-Histidinal + H2O + NAD+ <=> L-Histidine + NADH + H+ (R01163, EC 1.1.1.23). Catalysed by histidinol dehydrogenase: hisD.

Lysine biosynthesis, succinyl-DAP pathway, aspartate => lysine (module M00016, complete in this genome)
1. L-Aspartate <=> 4-Phospho-L-aspartate. ATP + L-Aspartate <=> ADP + 4-Phospho-L-aspartate (R00480, EC 2.7.2.4). Catalysed by aspartate kinase: OUQ99_31040.
2. 4-Phospho-L-aspartate <=> L-Aspartate 4-semialdehyde. L-Aspartate 4-semialdehyde + Orthophosphate + NADP+ <=> 4-Phospho-L-aspartate + NADPH + H+ (R02291, EC 1.2.1.11). Catalysed by aspartate-semialdehyde dehydrogenase: OUQ99_31035.
3. L-Aspartate 4-semialdehyde <=> (2S,4S)-4-Hydroxy-2,3,4,5-tetrahydrodipicolinate. L-Aspartate 4-semialdehyde + Pyruvate <=> (2S,4S)-4-Hydroxy-2,3,4,5-tetrahydrodipicolinate + H2O (R10147, EC 4.3.3.7). Catalysed by 4-hydroxy-tetrahydrodipicolinate synthase: OUQ99_03045, dapA (OUQ99_23945).
4. (2S,4S)-4-Hydroxy-2,3,4,5-tetrahydrodipicolinate <=> 2,3,4,5-Tetrahydrodipicolinate. 2,3,4,5-Tetrahydrodipicolinate + NAD+ + H2O <=> (2S,4S)-4-Hydroxy-2,3,4,5-tetrahydrodipicolinate + NADH + H+ (R04198, EC 1.17.1.8). Catalysed by 4-hydroxy-tetrahydrodipicolinate reductase: dapB (OUQ99_23970). Alternatively: 2,3,4,5-Tetrahydrodipicolinate + NADP+ + H2O <=> (2S,4S)-4-Hydroxy-2,3,4,5-tetrahydrodipicolinate + NADPH + H+ (R04199, EC 1.17.1.8). Catalysed by 4-hydroxy-tetrahydrodipicolinate reductase: dapB.
5. 2,3,4,5-Tetrahydrodipicolinate <=> N-Succinyl-2-L-amino-6-oxoheptanedioate. Succinyl-CoA + 2,3,4,5-Tetrahydrodipicolinate + H2O <=> CoA + N-Succinyl-2-L-amino-6-oxoheptanedioate (R04365, EC 2.3.1.117). Catalysed by 2,3,4,5-tetrahydropyridine-2,6-dicarboxylate N-succinyltransferase: OUQ99_04625.
6. N-Succinyl-2-L-amino-6-oxoheptanedioate <=> N-Succinyl-LL-2,6-diaminoheptanedioate. N-Succinyl-LL-2,6-diaminoheptanedioate + 2-Oxoglutarate <=> N-Succinyl-2-L-amino-6-oxoheptanedioate + L-Glutamate (R04475, EC 2.6.1.17). Catalysed by acetylornithine/N-succinyldiaminopimelate aminotransferase: OUQ99_08870; N-succinyldiaminopimelate aminotransferase: OUQ99_26135.
7. N-Succinyl-LL-2,6-diaminoheptanedioate <=> LL-2,6-Diaminoheptanedioate. N-Succinyl-LL-2,6-diaminoheptanedioate + H2O <=> Succinate + LL-2,6-Diaminoheptanedioate (R02734, EC 3.5.1.18). Catalysed by succinyl-diaminopimelate desuccinylase: dapE (OUQ99_04630).
8. LL-2,6-Diaminoheptanedioate <=> meso-2,6-Diaminoheptanedioate (R02735, EC 5.1.1.7). Catalysed by diaminopimelate epimerase: dapF (OUQ99_23795).
9. meso-2,6-Diaminoheptanedioate <=> L-Lysine. meso-2,6-Diaminoheptanedioate <=> L-Lysine + CO2 (R00451, EC 4.1.1.20). Catalysed by diaminopimelate decarboxylase: lysA (OUQ99_25680).

Heme biosynthesis, plants and bacteria, glutamate => heme (module M00121, complete in this genome)
1. L-Glutamate <=> L-Glutamyl-tRNA(Glu). tRNA(Glu) + L-Glutamate + ATP <=> L-Glutamyl-tRNA(Glu) + Diphosphate + AMP (R05578, EC 6.1.1.17). Catalysed by glutamyl-tRNA synthetase: gltX (OUQ99_18730), gltX (OUQ99_26445).
2. L-Glutamyl-tRNA(Glu) <=> (S)-4-Amino-5-oxopentanoate. L-Glutamyl-tRNA(Glu) + NADPH + H+ <=> (S)-4-Amino-5-oxopentanoate + tRNA(Glu) + NADP+ (R04109, EC 1.2.1.70). Catalysed by glutamyl-tRNA reductase: OUQ99_02325.
3. (S)-4-Amino-5-oxopentanoate <=> 5-Aminolevulinate. 5-Aminolevulinate <=> (S)-4-Amino-5-oxopentanoate (R02272, EC 5.4.3.8). Catalysed by glutamate-1-semialdehyde 2,1-aminomutase: hemL (OUQ99_02390).
4. 5-Aminolevulinate <=> Porphobilinogen. 2 5-Aminolevulinate <=> Porphobilinogen + 2 H2O (R00036, EC 4.2.1.24). Catalysed by porphobilinogen synthase: hemB (OUQ99_02340).
5. Porphobilinogen <=> Hydroxymethylbilane. 4 Porphobilinogen + H2O <=> Hydroxymethylbilane + 4 Ammonia (R00084, EC 2.5.1.61). Catalysed by hydroxymethylbilane synthase: hemC (OUQ99_02330).
6. Hydroxymethylbilane <=> Uroporphyrinogen III. Hydroxymethylbilane <=> Uroporphyrinogen III + H2O (R03165, EC 4.2.1.75). Catalysed by uroporphyrinogen-III synthase: OUQ99_14415; uroporphyrinogen III methyltransferase / synthase: OUQ99_02335.
7. Uroporphyrinogen III <=> Coproporphyrinogen III. Uroporphyrinogen III <=> Coproporphyrinogen III + 4 CO2 (R03197, EC 4.1.1.37). Catalysed by uroporphyrinogen decarboxylase: hemE (OUQ99_10195).
8. Coproporphyrinogen III <=> Protoporphyrinogen IX. Coproporphyrinogen III + 2 S-Adenosyl-L-methionine <=> Protoporphyrinogen IX + 2 CO2 + 2 L-Methionine + 2 5'-Deoxyadenosine (R06895, EC 1.3.98.3). Catalysed by oxygen-independent coproporphyrinogen III oxidase: OUQ99_03665.
9. Protoporphyrinogen IX <=> Protoporphyrin. Protoporphyrinogen IX + 3 Oxygen <=> Protoporphyrin + 3 Hydrogen peroxide (R03222, EC 1.3.3.4). Catalysed by protoporphyrinogen/coproporphyrinogen III oxidase: OUQ99_07575, hemG (OUQ99_10205).
10. Protoporphyrin <=> Heme. Protoporphyrin + Fe2+ <=> Heme + 2 H+ (R00310, EC 4.98.1.1). Catalysed by protoporphyrin/coproporphyrin ferrochelatase: OUQ99_09880.

Cobalamin biosynthesis, cobyrinate a,c-diamide => cobalamin (module M00122, complete in this genome)
1. Cob(II)yrinate a,c diamide <=> Adenosyl cobyrinate a,c diamide. 2 ATP + 2 Cob(II)yrinate a,c diamide + [Reduced NADPH---hemoprotein reductase] <=> 2 Triphosphate + 2 Adenosyl cobyrinate a,c diamide + [Oxidized NADPH---hemoprotein reductase] (R12184, EC 2.5.1.17). Catalysed by cob(I)alamin adenosyltransferase: OUQ99_25560; cob(I)alamin adenosyltransferase: cobO (OUQ99_28035).
2. Adenosyl cobyrinate a,c diamide <=> Adenosyl cobyrinate hexaamide. Adenosyl cobyrinate a,c diamide + 4 L-Glutamine + 4 ATP + 4 H2O <=> Adenosyl cobyrinate hexaamide + 4 L-Glutamate + 4 Orthophosphate + 4 ADP (R05225, EC 6.3.5.10). Catalysed by adenosylcobyric acid synthase: OUQ99_28075.
3. Adenosyl cobyrinate hexaamide <=> Adenosyl cobinamide. ATP + Adenosyl cobyrinate hexaamide + (R)-1-Aminopropan-2-ol <=> ADP + Orthophosphate + Adenosyl cobinamide (R07302, EC 6.3.1.10). Catalysed by adenosylcobinamide-phosphate synthase: OUQ99_06620.
4. Adenosyl cobinamide <=> Adenosyl cobinamide phosphate. Adenosyl cobinamide + ATP <=> Adenosyl cobinamide phosphate + ADP (R05221, EC 2.7.1.156). Catalysed by adenosylcobinamide kinase / adenosylcobinamide-phosphate guanylyltransferase: OUQ99_08385. Alternatively: Adenosyl cobinamide + GTP <=> Adenosyl cobinamide phosphate + GDP (R06558, EC 2.7.1.156). Catalysed by adenosylcobinamide kinase / adenosylcobinamide-phosphate guanylyltransferase: OUQ99_08385.
Alternative to steps 3-4: Adenosyl cobyrinate hexaamide <=> Adenosyl cobinamide phosphate. Adenosyl cobyrinate hexaamide + D-1-Aminopropan-2-ol O-phosphate + ATP <=> Adenosyl cobinamide phosphate + ADP + Orthophosphate (R06529, EC 6.3.1.10). Catalysed by adenosylcobinamide-phosphate synthase: OUQ99_06620.
5. Adenosyl cobinamide phosphate <=> Adenosine-GDP-cobinamide. Adenosyl cobinamide phosphate + GTP <=> Adenosine-GDP-cobinamide + Diphosphate (R05222, EC 2.7.7.62). Catalysed by adenosylcobinamide kinase / adenosylcobinamide-phosphate guanylyltransferase: OUQ99_08385.
6. New starting compound: Dimethylbenzimidazole <=> N1-(5-Phospho-alpha-D-ribosyl)-5,6-dimethylbenzimidazole. Nicotinate D-ribonucleotide + Dimethylbenzimidazole <=> Nicotinate + N1-(5-Phospho-alpha-D-ribosyl)-5,6-dimethylbenzimidazole + H+ (R04148, EC 2.4.2.21). Catalysed by nicotinate-nucleotide--dimethylbenzimidazole phosphoribosyltransferase: cobT (OUQ99_06675).
7. N1-(5-Phospho-alpha-D-ribosyl)-5,6-dimethylbenzimidazole <=> alpha-Ribazole. N1-(5-Phospho-alpha-D-ribosyl)-5,6-dimethylbenzimidazole + H2O <=> alpha-Ribazole + Orthophosphate (R04594, EC 3.1.3.73). Catalysed by ribonuclease H / adenosylcobalamin/alpha-ribazole phosphatase: OUQ99_09805.
8. Adenosine-GDP-cobinamide + alpha-Ribazole <=> Cobamide coenzyme. Cobamide coenzyme + GMP <=> Adenosine-GDP-cobinamide + alpha-Ribazole (R05223, EC 2.7.8.26). Catalysed by adenosylcobinamide-GDP ribazoletransferase: OUQ99_08380.

Leucine degradation, leucine => acetoacetate + acetyl-CoA (module M00036, complete in this genome)
1. L-Leucine <=> 4-Methyl-2-oxopentanoate. L-Leucine + 2-Oxoglutarate <=> 4-Methyl-2-oxopentanoate + L-Glutamate (R01090, EC 2.6.1.42). Catalysed by branched-chain amino acid aminotransferase: OUQ99_07850, OUQ99_26470.
2. 4-Methyl-2-oxopentanoate + Enzyme N6-(lipoyl)lysine => [Dihydrolipoyllysine-residue (2-methylpropanoyl)transferase] S-(3-methylbutanoyl)dihydrolipoyllysine. 4-Methyl-2-oxopentanoate + Thiamin diphosphate <=> 3-Methyl-1-hydroxybutyl-ThPP + CO2 (R07601, EC 1.2.4.4). Catalysed by 2-oxoisovalerate dehydrogenase E1 component subunit alpha: pdhA (OUQ99_00175), pdhA (OUQ99_01460), OUQ99_08050, OUQ99_23255; 2-oxoisovalerate dehydrogenase E1 component subunit beta: OUQ99_00180, OUQ99_01465, OUQ99_08055. Then: 3-Methyl-1-hydroxybutyl-ThPP + Enzyme N6-(lipoyl)lysine <=> [Dihydrolipoyllysine-residue (2-methylpropanoyl)transferase] S-(3-methylbutanoyl)dihydrolipoyllysine + Thiamin diphosphate (R07602, EC 1.2.4.4). Catalysed by 2-oxoisovalerate dehydrogenase E1 component subunit alpha: pdhA, OUQ99_08050, OUQ99_23255; 2-oxoisovalerate dehydrogenase E1 component subunit beta: OUQ99_00180, OUQ99_01465, OUQ99_08055.
3. [Dihydrolipoyllysine-residue (2-methylpropanoyl)transferase] S-(3-methylbutanoyl)dihydrolipoyllysine <=> 3-Methylbutanoyl-CoA + Enzyme N6-(dihydrolipoyl)lysine. 3-Methylbutanoyl-CoA + Enzyme N6-(dihydrolipoyl)lysine <=> CoA + [Dihydrolipoyllysine-residue (2-methylpropanoyl)transferase] S-(3-methylbutanoyl)dihydrolipoyllysine (R04097, EC 2.3.1.168). Catalysed by 2-oxoisovalerate dehydrogenase E2 component (dihydrolipoyl transacylase): OUQ99_00185, OUQ99_01470.
4. Enzyme N6-(dihydrolipoyl)lysine <=> Enzyme N6-(lipoyl)lysine. Reaction R07618 (lpdA), as in step 6 of module M00009.
5. From the product of step 3: 3-Methylbutanoyl-CoA <=> 3-Methylcrotonyl-CoA. 3-Methylbutanoyl-CoA + FAD <=> 3-Methylcrotonyl-CoA + FADH2 (R04095, EC 1.3.8.7). Catalysed by acyl-CoA dehydrogenase: OUQ99_07675, OUQ99_09705.
6. 3-Methylcrotonyl-CoA <=> 3-Methylglutaconyl-CoA. ATP + 3-Methylcrotonyl-CoA + HCO3- <=> ADP + Orthophosphate + 3-Methylglutaconyl-CoA (R04138, EC 6.4.1.4). Catalysed by 3-methylcrotonyl-CoA carboxylase alpha subunit: OUQ99_07930; 3-methylcrotonyl-CoA carboxylase beta subunit: OUQ99_07935.
7. 3-Methylglutaconyl-CoA <=> (S)-3-Hydroxy-3-methylglutaryl-CoA. (S)-3-Hydroxy-3-methylglutaryl-CoA <=> 3-Methylglutaconyl-CoA + H2O (R02085, EC 4.2.1.18). Catalysed by methylglutaconyl-CoA hydratase: OUQ99_07410.
